Organism: Saccharomyces cerevisiae
Category: Metabolic

Reactions:
1. Hydrogen Ion + Glycerone phosphate + NADPH => NADP + Glycerol 3-phosphate
2. (2E)-Hexadecenoyl-CoA + Glycerol 3-phosphate => Coenzyme A + 1-palmitoylglycerol 3-phosphate; catalyst: Glycerol-3-phosphate O-acyltransferase (GPT2, SCT1)
3. Palmityl-CoA + 1-palmitoylglycerol 3-phosphate => Coenzyme A + PA(14:0/16:0); catalyst: oleoyl-CoA: lysophosphatidate acyltransferase (LOA1, ALE1, TGL4, SLC1, TGL5)
4. Transport: PA(14:0/16:0) [Mitochondrial Outer Membrane] => PA(14:0/16:0) [Inner Membrane]; transporter: Ups1/Mdm35p heterodimer (UPS1, MDM35)
5. Transport: PA(14:0/16:0) [Endoplasmic Reticulum] => PA(14:0/16:0) [Mitochondrial Outer Membrane]; transporter: ERMES COMPLEX (MMM1, MDM12, MDM10, MDM34)
6. Cytidine triphosphate + Hydrogen Ion + PA(14:0/16:0) => CDP-DG(14:0/16:0) + Pyrophosphate; catalyst: Phosphatidate cytidylyltransferase (CDS1, TAM41); EC 2.7.7.41
7. CDP-DG(14:0/16:0) + Glycerol 3-phosphate => PGP(14:0/16:0) + Cytidine monophosphate + Hydrogen Ion; catalyst: CDP-diacylglycerol--glycerol-3-phosphate 3-phosphatidyltransferase (PGS1); EC 2.7.8.5
8. PGP(14:0/16:0) + Water => PG(14:0/16:0) + Phosphate; catalyst: Phosphatidylglycerophosphatase GEP4, mitochondrial (GEP4); EC 3.1.3.27
9. CDP-DG(16:1(9Z)/22:1(9Z)) + PG(14:0/16:0) => Cytidine monophosphate + Hydrogen Ion + CL(14:0/16:0/16:1(9Z)/22:1(9Z)); catalyst: Cardiolipin synthase (CMP-forming) (CRD1); EC 2.7.8.41
10. CL(14:0/16:0/16:1(9Z)/22:1(9Z)) => CL(14:0/16:0/16:1(9Z)/22:1(9Z)) (the change is not specified)
11. CL(14:0/16:0/16:1(9Z)/22:1(9Z)) => 1-MLCL(0:0/14:0/16:0/16:1(9Z)); catalyst: lipase Cldp1 (CENPK1137D_3078)
12. 1-MLCL(0:0/14:0/16:0/16:1(9Z)) => 2-MLCL(14:0/16:0/16:1(9Z)/0:0)
13. 2-MLCL(14:0/16:0/16:1(9Z)/0:0) => 2-MLCL(14:0/16:0/16:1(9Z)/0:0) (the change is not specified)
14. 2-MLCL(14:0/16:0/16:1(9Z)/0:0) => CL(14:0/16:0/16:1(9Z)/22:1(9Z)); catalyst: transacylase Taz1p (CENPK1137D_1833)

Proteins:
Glycerol-3-phosphate O-acyltransferase 2 (GPT2, P36148); Glycerol-3-phosphate O-acyltransferase 1 (SCT1, P32784); acyl-CoA:lyso-phospholipid acyltransferase (ALE1, Q08548); Probable 1-acyl-sn-glycerol-3-phosphate acyltransferase (SLC1, P33333); Lipase 4 (TGL4, P36165); Lysophosphatidic acid:oleoyl-CoA acyltransferase 1 (LOA1, Q06508); Lipase 5 (TGL5, Q12043); CDP-diacylglycerol--glycerol-3-phosphate 3-phosphatidyltransferase (PGS1, P25578); Phosphatidate cytidylyltransferase, mitochondrial (TAM41, P53230); Phosphatidylglycerophosphatase GEP4, mitochondrial (GEP4, P38812); Protein UPS1, mitochondrial (UPS1, Q05776); Mitochondrial distribution and morphology protein 34 (MDM34, P53083); Phosphatidate cytidylyltransferase (CDS1, P38221); Mitochondrial distribution and morphology protein 35 (MDM35, O60200); Maintenance of mitochondrial morphology protein 1 (MMM1, P41800); Mitochondrial distribution and morphology protein 10 (MDM10, P18409); Mitochondrial distribution and morphology protein 12 (MDM12, Q92328); Cardiolipin synthase (CMP-forming) (CRD1, Q07560); lipase Cldp1 (CENPK1137D_3078, N1P9W4); transacylase Taz1p (CENPK1137D_1833, N1NWI7)

Metabolites:
(2E)-Hexadecenoyl-CoA; 1-MLCL(0:0/14:0/16:0/16:1(9Z)); 1-palmitoylglycerol 3-phosphate; 2-MLCL(14:0/16:0/16:1(9Z)/0:0); CDP-DG(14:0/16:0); CDP-DG(16:1(9Z)/22:1(9Z)); CL(14:0/16:0/16:1(9Z)/22:1(9Z)); Coenzyme A; Cytidine monophosphate; Cytidine triphosphate; Glycerol 3-phosphate; Glycerone phosphate; Hydrogen Ion; NADP; NADPH; PA(14:0/16:0); PG(14:0/16:0); PGP(14:0/16:0); Palmityl-CoA; Phosphate; Pyrophosphate; Water

Summary:
The biosynthesis of cardiolipin (CL) begins in the endoplasmic reticulum. Glycerone phosphate interacts with an NADPH resulting in the release of NADP and glycerol 3-phosphate. Glycerol 3-phosphate reacts with glycerol-3-phosphate O-acyltransferase resulting in the release of 1-acyl-sn-glycerol 3-phosphate (lysophosphatidic acid or LysoPA). The resulting compound reacts with an acyl-CoA via lysophosphatidate acyltransferase, resulting in the release of a phosphatidic acid (PA or 1,2-diacyl-sn-glycerol 3-phosphate). Phosphatidic acid is transported to the mitochondrial outer membrane. Once in, it gets transported into the mitochondrial inner membrane. The phosphatidic acid reacts with cytidine triphosphate through a phosphatidate cytidyltransferase resulting in the release of a CDP-diacylglycerol (CDP-DG). The resulting compound reacts with a glycerol 3-phosphate through a CDP-diacylglycerol-glycerol-3-phosphate 3-phosphatidyltransferase resulting in the release of cytidine monophosphate and phosphatidylglycerophosphate (PGP). PGP reacts with phosphatidylglycerophosphatase GEP4 resulting in the release of phosphatidylglycerol (PG). PG reacts with a CDP-DG through a cardiolipin synthase resulting in the release of CL and cytidine monophosphate. Cardiolipin remodelling begins with the removal of an acyl chain to form 1-monolysocardiolipin (1-MLCL) via the lipase Cld1p. This is followed by the enzyme Taz1p transferring an acyl chain from a phospholipid (e.g. phosphatidylcholine) to reform cardiolipin.

Pathway: Cardiolipin Biosynthesis CL(14:0/16:0/16:1(9Z)/22:1(9Z)) (SMP0008143, PW009001)